One subsystem of 2702.491 (emmamglass/bacterialvaginosis_interactions), a genome-scale metabolic model of Gardnerella vaginalis: 7 reactions and 5 genes.
The model file names no subsystems; reactions are grouped by the subsystem or pathway that their identifiers have in BiGG, VMH, KEGG or MetaCyc, so a group may be only a fragment of its pathway.
Gene identifiers with a prefix, such as gva:HMPREF0424_1158, appear to be sequence matches in KEGG and can belong to other species.

1. Hydroxyethylthiazole Kinase, EC 2.7.1.50
   4-Methyl-5--2-hydroxyethyl-thiazole + ATP <-> 4-Methyl-5--2-phosphoethyl-thiazole + ADP + H+  (cytosol)
   Genes: gva:HMPREF0424_1158

2. Hydroxymethylpyrimidine Kinase (Phosphorylating), EC 2.7.1.49
   Toxopyrimidine + ATP <-> ADP + H+ + 4-Amino-5-phosphomethyl-2-methylpyrimidine  (cytosol)
   Genes: gvg:HMPREF0421_20209

3. Hydroxymethylpyrimidine Phosphokinase, EC 2.7.4.7
   4-Amino-5-phosphomethyl-2-methylpyrimidine + ATP <-> 4-Amino-2-methyl-5-diphosphomethylpyrimidine + ADP  (cytosol)
   Genes: gvg:HMPREF0421_20209

4. Thiamin Hydrolase, EC 3.5.99.2
   Toxopyrimidine + 4-Methyl-5--2-hydroxyethyl-thiazole -> H2O + Thiamin  (cytosol)
   Genes: gvh:HMPREF9231_0569

5. Thiamine Pyrophosphokinase, EC 2.7.6.2
   ATP + Thiamin <-> AMP + TPP + H+  (cytosol)
   Genes: gva:HMPREF0424_0473

6. Thiamin Diphosphate Phosphohydrolase, EC 3.6.1.15
   TPP + H2O <-> Phosphate + H+ + Thiamine phosphate  (cytosol)
   Genes: psuu:Psuf_007680

7. Rxnqt-4191.D, EC 3.1.3.-, 3.1.3.100, 3.1.3.2
   Thiamine phosphate + H2O -> Thiamin + Phosphate + H+  (cytosol)
   Genes: psuu:Psuf_007680

Subsystem: Thiamine metabolism